One subsystem of Path2Models BMID000000142324, a genome-scale metabolic model of Borrelia garinii BgVir: 1 reaction and 2 genes.
The model assigns no subsystems; reactions are grouped by the KEGG pathway of their KEGG reaction, so a group may be only a fragment of its pathway. Arrows are two-way because the pipeline did not curate directions.

1. Palmitate:CoA ligase (AMP-forming), EC 6.2.1.12, 6.2.1.3
   diphosphate(3-) + AMP + palmitoyl-CoA <-> palmitate + CoA + ATP  (intracellular)
   Genes: KK9_RS00670 or KK9_RS02935

Subsystem: Fatty acid biosynthesis